One subsystem of 525381.4 (emmamglass/PATHGENN), a genome-scale metabolic model of Streptococcus pneumoniae TCH8431/19A: 28 reactions and 44 genes.
The model file names no subsystems; reactions are grouped by the subsystem or pathway that their identifiers have in BiGG, VMH, KEGG or MetaCyc, so a group may be only a fragment of its pathway.
Identifiers like sez:Sez_0459 are KEGG genes, often of other species, which seem to stand in for this genome's matching genes.

1. Protein-N(pai)-phosphohistidine:sugar N(pai)-phosphotransferase, EC 2.7.1.69
   beta-Lactose + Protein N-pros-phosphohistidine ⇌ Lactose-6-phosphate + Protein histidine  (cytosol)
   Genes: sez:Sez_0459 or spn:SP_0476 or eft:M395_00605 or ecas:ECBG_02568 or spd:SPD_1048 or snt:SPT_1039 or snt:SPT_0519 or eat:EAT1b_1051

2. Lactose 6-phosphate 6-phosphogalactohydrolase, EC 3.2.1.85
   Lactose-6-phosphate + H2O ⇌ beta-D-Glucose + 6-Phospho-D-galactose  (cytosol)
   Genes: snt:SPT_0518 or snt:SPT_1040

3. D-Galactose 6-phosphate ketol-isomerase, EC 5.3.1.26
   6-Phospho-D-galactose ⇌ D-Tagatose 6-phosphate  (cytosol)
   Genes: snt:SPT_1034 or snt:SPT_1033

4. ATP:D-tagatose-6-phosphate 1-phosphotransferase, EC 2.7.1.11, 2.7.1.144, 2.7.1.56
   ATP + D-Tagatose 6-phosphate ⇌ D-Tagatose 1,6-biphosphate + ADP + H+  (cytosol)
   Genes: snt:SPT_1035 or spnn:T308_06120

5. D-Tagatose 1,6-Bisphosphate D-Glyceraldehyde-3-Phosphate-Lyase (Glycerone-Phosphate-Forming), EC 4.1.2.40
   D-Tagatose 1,6-biphosphate ⇌ Glycerone-phosphate + Glyceraldehyde3-phosphate  (cytosol)
   Genes: sus:Acid_1436 or snt:SPT_1036

6. CTP:D-Tagatose 6-phosphate 1-phosphotransferase, EC 2.7.1.11
   CTP + D-Tagatose 6-phosphate ⇌ H+ + CDP + D-Tagatose 1,6-biphosphate  (cytosol)
   Genes: spnn:T308_06120

7. ITP:D-Tagatose 6-phosphate 1-phosphotransferase, EC 2.7.1.11
   ITP + D-Tagatose 6-phosphate ⇌ H+ + IDP + D-Tagatose 1,6-biphosphate  (cytosol)
   Genes: spnn:T308_06120

8. UTP:D-Tagatose 6-phosphate 1-phosphotransferase, EC 2.7.1.11
   UTP + D-Tagatose 6-phosphate ⇌ UDP + H+ + D-Tagatose 1,6-biphosphate  (cytosol)
   Genes: spnn:T308_06120

9. Protein-N(pai)-phosphohistidine:N-Acetyl-D-galactosamine N(pai)-phosphotransferase, EC 2.7.1.69
   N-Acetyl-beta-D-galactosamine + Protein N-pros-phosphohistidine ⇌ N-Acetyl-D-galactosamine 6-phosphate + Protein histidine  (cytosol)
   Genes: spd:SPD_0295 or spn:SP_0324 or spn:SP_0325 or spn:SP_0321

10. Protein-N(Pai)-Phosphohistidine:D-Galactosamine N(Pai)-Phosphotransferase, EC 2.7.1.69
   D-Chondrosamine + Protein N-pros-phosphohistidine ⇌ D-Galactosamine 6-phosphate + Protein histidine  (cytosol)
   Genes: spn:SP_0321 or ppe:PEPE_0171

11. Protein-N(pai)-phosphohistidine:sugar N(pai)-phosphotransferase, EC 2.7.1.69
   Dulcose + Protein N-pros-phosphohistidine ⇌ Galactitol 1-phosphate + Protein histidine  (cytosol)
   Genes: eav:EH197_02780 or tte:TTE0181 or laca:LAC1533_1953

12. 4-epimerase, EC 5.1.3.2
   UDP-glucose ⇌ UDP-galactose  (cytosol)
   Genes: spw:SPCG_1588 or smb:smi_0341 or snd:MYY_1762 or snt:SPT_1748

13. UDPglucose:alpha-D-galactose-1-phosphate uridylyltransferase, EC 2.7.7.12
   D-Galactose 1-phosphate + UDP-glucose ⇌ UDP-galactose + Glucose-1-phosphate  (cytosol)
   Genes: too:C7K38_08200 or spnn:T308_08395 or snt:SPT_1749

14. UDP-D-galactopyranose furanomutase, EC 5.4.99.9
   UDP-galactose ⇌ UDP-D-galacto-1,4-furanose  (cytosol)
   Genes: ssob:DK181_05665 or ssu:SSU05_0606

15. Stachyose Fructohydrolase, EC 3.2.1.26
   Stachyose + H2O ⇌ Manninotriose + D-Fructose  (cytosol)
   Genes: snt:SPT_1662 or snt:SPT_1719

16. Sucrose Alpha-Glucohydrolase, EC 3.2.1.10, 3.2.1.20, 3.2.1.26
   Sucrose + H2O ⇌ ALPHA-D-GLUCOSE + D-Fructose  (cytosol)
   Genes: pbp:STSP1_01651 or laci:CW733_16145 or snt:SPT_1662 or snt:SPT_1719 or tur:AT726_07565

17. Raffinose Fructohydrolase, EC 3.2.1.26
   Melitose + H2O ⇌ Melibiose + D-Fructose  (cytosol)
   Genes: snt:SPT_1662 or snt:SPT_1719

18. Melibiose Galactohydrolase, EC 3.2.1.22
   H2O + Melibiose ⇌ alpha-D-Galactose + ALPHA-D-GLUCOSE  (cytosol)
   Genes: snt:SPT_1821

19. R06070, EC 3.2.1.-, 3.2.1.22
   H2O + Melitose ⇌ Sucrose + alpha-D-Galactose  (cytosol)
   Genes: snt:SPT_1821

20. R03634, EC 3.2.1.22
   H2O + Stachyose ⇌ Melitose + alpha-D-Galactose  (cytosol)
   Genes: snt:SPT_1821

21. Lactose galactohydrolase, EC 3.2.1.108
   H2O + beta-Lactose ⇌ beta D-Galactose + ALPHA-D-GLUCOSE  (cytosol)
   Genes: stv:V470_03170 or snt:SPT_0670 or lgo:JCM16774_1905

22. Manninotriose Galactohydrolase, EC 3.2.1.22
   H2O + Manninotriose ⇌ Galactose + Melibiose  (cytosol)
   Genes: snt:SPT_1821

23. ATP:D-galactose 1-phosphotransferase, EC 2.7.1.6
   Galactose + ATP ⇌ ADP + H+ + D-Galactose 1-phosphate  (cytosol)
   Genes: spnn:T308_08400

24. Galactosylglycerol Galactohydrolase, EC 3.2.1.22
   Galactosylglycerol + H2O ⇌ Glycerol + Galactose  (cytosol)
   Genes: snt:SPT_1821

25. Melibiitol Galactohydrolase, EC 3.2.1.22
   Melibiitol + H2O ⇌ Sorbitol + Galactose  (cytosol)
   Genes: snt:SPT_1821

26. Epimelibiose Galactohydrolase, EC 3.2.1.22
   Epimelibiose + H2O ⇌ D-Mannose + Galactose  (cytosol)
   Genes: snt:SPT_1821

27. 3-O-Alpha-D-Galactosyl-1D-Myo-Inositol Galactohydrolase, EC 3.2.1.22
   Galactinol + H2O ⇌ L-Inositol + Galactose  (cytosol)
   Genes: snt:SPT_1821

28. Galactose Oxidase, EC 1.1.3.9
   H2O + O2 + Galactose → D-Galactonate + H2O2 + H+  (cytosol)
   Genes: pbh:AAW51_0804

Subsystem: Galactose metabolism